Glycolysis/gluconeogenesis in Salmonella enterica subsp enterica serovar Agona str 41 E 09
Subsystem of AGORA2 Salmonella enterica subsp enterica serovar Agona str 41 E 09, a genome-scale metabolic model of Salmonella enterica subsp enterica serovar Agona str 41 E 09, version 2.01. It holds 37 reactions and 61 genes.

reaction | equation | compartment | EC | gene rule | PMID
6PHBG: 6-phospho-beta-glucosidase | H2O + Salicin 6-phosphate → 2-(Hydroxymethyl)phenol + D-Glucose 6-phosphate | cytosol | 3.2.1.86 | WP_000078778.1 or SA41_RS07930 or WP_001230139.1 | -
G6PI: alpha-D-Glucose 6-phosphate ketol-isomerase | D-Glucose 6-phosphate ⇌ beta-D-glucose 6-phosphate | cytosol | 5.3.1.9 | SA41_RS23795 or WP_000790027.1 | -
G6PI3: beta-D-Glucose 6-phosphate ketol-isomerase | beta-D-glucose 6-phosphate ⇌ D-Fructose 6-phosphate | cytosol | 5.3.1.9 | SA41_RS23795 or WP_000790027.1 | -
PFK: Phosphofructokinase | ATP + D-Fructose 6-phosphate → ADP + D-Fructose 1,6-bisphosphate + H+ | cytosol | 2.7.1.11 | 1265652.3.1841_22.peg or 1265652.3.4313_23.peg | -
FBA: Fructose-Bisphosphate Aldolase | D-Fructose 1,6-bisphosphate ⇌ Dihydroxyacetone phosphate + Glyceraldehyde 3-phosphate | cytosol | 4.1.2.13 | 1265652.3.1715_4.peg or 1265652.3.3861_5.peg or 1265652.3.91_5.peg | -
TPI: Triose-Phosphate Isomerase | Dihydroxyacetone phosphate ⇌ Glyceraldehyde 3-phosphate | cytosol | 5.3.1.1 | 1265652.3.1861_45.peg | -
GAPD: Glyceraldehyde-3-Phosphate Dehydrogenase | Glyceraldehyde 3-phosphate + NAD+ + phosphate ⇌ 3-Phospho-D-glyceroyl phosphate + H+ + NADH | cytosol | 1.2.1.12, 1.2.1.59 | - | -
ACYP: Acylphosphatase | 3-Phospho-D-glyceroyl phosphate + H2O → 3-Phospho-D-glycerate + H+ + phosphate | cytosol | 3.6.1.7 | SA41_RS21955 | -
PGK: Phosphoglycerate Kinase | 3-Phospho-D-glycerate + ATP ⇌ 3-Phospho-D-glyceroyl phosphate + ADP | cytosol | 2.7.2.3 | 1265652.3.92_30.peg | -
DPGM: Diphosphoglyceromutase | 3-Phospho-D-glyceroyl phosphate ⇌ 2,3-bisphosphonato-D-glycerate(5-) + H+ | cytosol | 5.4.2.4 | WP_001103634.1 or SA41_RS22410 or SA41_RS22515 | -
PGM: Phosphoglycerate Mutase | D-Glycerate 2-phosphate ⇌ 3-Phospho-D-glycerate | cytosol | 5.4.2.1, 5.4.2.11, 5.4.2.12 | 1265652.3.2031_33.peg or 1265652.3.3403_34.peg or 1265652.3.4119_33.peg | -
FBP: Fructose-Bisphosphatase | D-Fructose 1,6-bisphosphate + H2O → D-Fructose 6-phosphate + phosphate | cytosol | 3.1.3.11 | 1265652.3.1865_10.peg or 1265652.3.4624_8.peg | -
PGI: Glucose-6-Phosphate Isomerase | D-Glucose 6-phosphate ⇌ D-Fructose 6-phosphate | cytosol | 5.3.1.9 | 1265652.3.3646_27.peg | -
PGMT: Phosphoglucomutase | D-Glucose 1-phosphate ⇌ D-Glucose 6-phosphate | cytosol | 5.4.2.2, 5.4.2.5, 5.4.2.8 | - | -
6PHBG2: Salicin 6 phosphate glucohydrolase | H2O + Salicin 6-phosphate → 2-(Hydroxymethyl)phenol + beta-D-glucose 6-phosphate | cytosol | 3.2.1.86 | (SA41_RS07930 or WP_001230139.1 or WP_000078778.1) or (WP_000078778.1 or WP_001230139.1 or SA41_RS07930) | -
AB6PGH: Arbutin 6-phosphate glucohydrolase | Arbutin 6-phosphate + H2O → D-Glucose 6-phosphate + Hydroquinone | cytosol | 3.2.1.86 | WP_000078778.1 or SA41_RS07930 or WP_001230139.1 | -
AB6PGH2: Arbutin 6-phosphate glucohydrolase | Arbutin 6-phosphate + H2O → beta-D-glucose 6-phosphate + Hydroquinone | cytosol | 3.2.1.86 | (SA41_RS07930 or WP_001230139.1 or WP_000078778.1) or (WP_000078778.1 or SA41_RS07930 or WP_001230139.1) | -
ALCD2x: alcohol dehydrogenase (ethanol) | Ethanol + NAD+ ⇌ Acetaldehyde + H+ + NADH | cytosol | 1.1.1.1, 1.1.1.71 | (WP_000152567.1 or WP_000864936.1 or SA41_RS12360 or SA41_RS24020 or SA41_RS17320) or (SA41_RS17320 or WP_000864936.1 or WP_000152567.1 or SA41_RS24020 or SA41_RS12360) | -
ALDD2x: Aldehyde Dehydrogenase (Acetaldehyde, NAD) | Acetaldehyde + H2O + NAD+ → Acetate + 2 H+ + NADH | cytosol | 1.2.1.3, 1.2.1.5 | WP_000183988.1 or SA41_RS19205 or WP_000985847.1 or WP_001075642.1 or WP_000153505.1 or WP_001097674.1 | -
ACS: Acetyl Coenzyme A Synthetase | Acetate + ATP + CoA → Acetyl-CoA + AMP + Diphosphate | cytosol | 6.2.1.1 | WP_000083877.1 or SA41_RS19910 | -
PDHbr: pyruvate dehydrogenase (dihydrolipoamide) reversible | S-Acetyldihydrolipoamide + CoA ⇌ Acetyl-CoA + dihydrolipoamide | cytosol | 2.3.1.12 | SA41_RS17960 | -
PDHc: pyruvate dehydrogenase (dihydrolipoamide dehydrogenase) | dihydrolipoamide + NAD+ → H+ + lipoamide + NADH | cytosol | 1.8.1.4 | SA41_RS11950 or WP_024140959.1 | -
THMPPC: Thiamin diphosphate carboxylase | Acetaldehyde + Thiamine diphosphate ⇌ Hydroxy ethyl Thiamin diphosphate | cytosol | - | SA41_RS19845 or SA41_RS19845 | -
ALDD8x: aldehyde dehydrogenase D glyceraldehyde NAD | D-Glyceraldehyde + H2O + NAD+ → D-glycerate + 2 H+ + NADH | cytosol | - | SA41_RS19205 or WP_000183988.1 or WP_000153505.1 or WP_000985847.1 or WP_001075642.1 or WP_001097674.1 | -
BGLA1: 6-phospho-beta-glucosidase | 6-Phospho-beta-D-glucosyl-(1,4)-D-glucose + H2O → D-Glucose 6-phosphate + D-glucose | cytosol | 3.2.1.86 | (WP_000078778.1 or WP_001230139.1 or SA41_RS07930) or (WP_001230139.1 or SA41_RS07930 or WP_000078778.1) | -
GALM1r: aldose 1-epimerase (glucose), reversible | beta D-glucose ⇌ D-glucose | cytosol | 5.1.3.3 | (SA41_RS25940 or WP_000555579.1) or SA41_RS25925 | -
HEX1: Hexokinase (D-Glucose:ATP) | ATP + D-glucose → ADP + D-Glucose 6-phosphate + H+ | cytosol | 2.7.1.1, 2.7.1.2 | WP_000170380.1 or SA41_RS19835 | -
ENO: Enolase | D-Glycerate 2-phosphate ⇌ H2O + Phosphoenolpyruvate | cytosol | 4.2.1.11 | 1265652.3.2494_3.peg | -
PYK: Pyruvate Kinase | ADP + H+ + Phosphoenolpyruvate → ATP + Pyruvate | cytosol | 2.7.1.40 | 1265652.3.208_36.peg or 1265652.3.789_36.peg | -
LDH_L: L-Lactate Dehydrogenase | L-lactate + NAD+ ⇌ H+ + NADH + Pyruvate | cytosol | 1.1.1.27 | - | -
PPS: phosphoenolpyruvate synthase | ATP + H2O + Pyruvate → AMP + 2 H+ + Phosphoenolpyruvate + phosphate | cytosol | 2.7.9.2 | WP_000069335.1 or SA41_RS08415 | -
FRUK: fructose-1-phosphate kinase | ATP + D-Fructose 1-phosphate → ADP + D-Fructose 1,6-bisphosphate + H+ | cytosol | 2.7.1.56 | (unknown gene and (WP_000091249.1 or SA41_RS26580)) or (WP_001049357.1 or SA41_RS25935) | -
G1PPi: Glucose-1-phosphatase, irreversible | D-Glucose 1-phosphate + H2O → D-glucose + phosphate | cytosol | - | WP_000965695.1 or SA41_RS26680 | -
GLGC: glucose-1-phosphate adenylyltransferase | ATP + D-Glucose 1-phosphate + H+ → ADP alpha-D-glucoside(2-) + Diphosphate | cytosol | 2.7.7.27 | (WP_000253994.1 or SA41_RS09385) and unknown gene | -
HEXb: ATPD-glucose 6-phosphotransferase | ATP + beta D-glucose → ADP + beta-D-glucose 6-phosphate + H+ | cytosol | 2.7.1.1 | SA41_RS19835 or WP_000170380.1 | -
PEHL: 3-Phospho-D-erythronate hydro-lyase | 3-Phospho-D-erythronate ⇌ H2O + Phosphoenol-4-deoxy-3-tetrulosonate | cytosol | - | SA41_RS10780 or WP_001255553.1 | -
PFK_2: Phosphofructokinase | ATP + D-Tagatose 6-phosphate → ADP + H+ + D-Tagatose 1,6-biphosphate | cytosol | 2.7.1.11 | (unknown gene and (WP_000091249.1 or SA41_RS26580)) or SA41_RS15755 or WP_031604825.1 or (SA41_RS25935 or WP_001049357.1) | -

Genes: WP_000078778.1, SA41_RS07930, WP_001230139.1, WP_000083877.1, SA41_RS19910, SA41_RS21955, WP_000152567.1, WP_000864936.1, SA41_RS12360, SA41_RS24020, SA41_RS17320, WP_000183988.1, SA41_RS19205, WP_000985847.1, WP_001075642.1, WP_000153505.1, WP_001097674.1, WP_001103634.1, SA41_RS22410, SA41_RS22515, 1265652.3.2494_3.peg, 1265652.3.1715_4.peg, 1265652.3.3861_5.peg, 1265652.3.91_5.peg, 1265652.3.1865_10.peg, 1265652.3.4624_8.peg, WP_000091249.1, SA41_RS26580, WP_001049357.1, SA41_RS25935, WP_000965695.1, SA41_RS26680, SA41_RS23795, WP_000790027.1, SA41_RS25940, WP_000555579.1, SA41_RS25925, WP_000253994.1, SA41_RS09385, WP_000170380.1, SA41_RS19835, SA41_RS17960, SA41_RS11950, WP_024140959.1, SA41_RS10780, WP_001255553.1, 1265652.3.1841_22.peg, 1265652.3.4313_23.peg, SA41_RS15755, WP_031604825.1, 1265652.3.3646_27.peg, 1265652.3.92_30.peg, 1265652.3.2031_33.peg, 1265652.3.3403_34.peg, 1265652.3.4119_33.peg, WP_000069335.1, SA41_RS08415, 1265652.3.208_36.peg, 1265652.3.789_36.peg, SA41_RS19845, 1265652.3.1861_45.peg